AGORA2 Clostridium bolteae 90A5: Pentose and glucuronate interconversions
Organism: Clostridium bolteae 90A5
34 reactions and 90 genes.

1. 2-dehydro-3-deoxy-D-pentonate aldolase (2DDPENGAL)
   2-Dehydro-3-deoxy-L-pentonate ⇌ glycolaldehyde + Pyruvate  (cytosol)
   Genes: WP_002569059.1

2. 2-Dehydro-3-deoxy-D-fuconate glycolaldehyde (DHDOFGA)
   2-Dehydro-3-deoxy-D-fuconate ⇌ (R)-lactaldehyde + Pyruvate  (cytosol)
   Genes: WP_002569059.1

3. lacaldehyde reductase (R-propane-1,2-diol forming) (LCARR), EC 1.1.1.77
   H+ + (R)-lactaldehyde + NADH ⇌ (R)-propane-1,2-diol + NAD+  (cytosol)
   Genes: HMPREF1095_RS03500 or WP_002569784.1

4. Lacaldehyde reductase (R-propane-1,2-diol forming), NADPH (LCARRy), EC 1.1.1.21
   H+ + (R)-lactaldehyde + NADPH ⇌ (R)-propane-1,2-diol + NADP+  (cytosol)
   Genes: HMPREF1095_RS01430

5. arabinose-5-phosphate isomerase (A5PISO), EC 5.3.1.13
   D-ribulose 5-phosphate(2-) ⇌ D-Arabinose 5-phosphate  (cytosol)
   Genes: HMPREF1095_RS03740

6. ATP:D-arabinose 5-phosphotransferase (ARABDPT)
   D-Arabinose + ATP ⇌ ADP + D-Arabinose 5-phosphate + H+  (cytosol)
   Genes: HMPREF1095_RS27530 or WP_002569568.1 or HMPREF1095_RS00575

7. D-Arabinonate hydro-lyase (ABNTHL)
   D-Arabinonate ⇌ 2-Dehydro-3-deoxy-D-xylonate + H2O  (cytosol)
   Genes: HMPREF1095_RS27050 or HMPREF1095_RS27055 or WP_002566239.1

8. L-arabinitol:NADP oxidoreductase (ABTOXy), EC 1.1.1.21
   L-arabinitol + NADP+ ⇌ L-arabinose + H+ + NADPH  (cytosol)
   Genes: HMPREF1095_RS28015 or HMPREF1095_RS19525

9. L-arabinose isomerase (ARAI), EC 5.3.1.4
   L-arabinose ⇌ L-Ribulose  (cytosol)
   Genes: (HMPREF1095_RS04905 or WP_002565175.1) or (WP_002569632.1 or HMPREF1095_RS14110 or HMPREF1095_RS04220)

10. altronate hydrolase (ALTRH), EC 4.2.1.7
   D-Altronate → 2-Dehydro-3-deoxy-D-gluconate + H2O  (cytosol)
   Genes: WP_002568076.1 or WP_038281931.1 or WP_002569570.1 or HMPREF1095_RS07380 or WP_002565053.1

11. 2-dehydro-3-deoxygluconokinase (DDGLK), EC 2.7.1.178, 2.7.1.45
   2-Dehydro-3-deoxy-D-gluconate + ATP → 2-Dehydro-3-deoxy-D-gluconate 6-phosphate + ADP + H+  (cytosol)
   Genes: HMPREF1095_RS07400 or HMPREF1095_RS07395

12. 2-deoxy-D-gluconate 3-dehydrogenase (DGC3D2)
   2-Dehydro-3-deoxy-D-gluconate + NAD+ ⇌ 2,5-Diketo-3-deoxy-D-gluconate + H+ + NADH  (cytosol)
   Genes: HMPREF1095_RS20570 or HMPREF1095_RS03745 or WP_002569058.1 or WP_002565196.1 or WP_002567770.1 or HMPREF1095_RS05490 or HMPREF1095_RS25470

13. 2-deoxy-D-gluconate 3-dehydrogenase (DOGDH)
   2-Deoxy-D-gluconate + NAD+ ⇌ 3-Dehydro-2-deoxy-D-gluconate + H+ + NADH  (cytosol)
   Genes: WP_002567770.1 or WP_002565196.1 or WP_002569058.1 or HMPREF1095_RS03745 or HMPREF1095_RS20570 or HMPREF1095_RS25470 or HMPREF1095_RS05490

14. D ribose aldose ketose isomerase (DRIBI)
   D-ribose ⇌ D-ribulose  (cytosol)
   Genes: HMPREF1095_RS23760

15. GDP-L-gulose-epimerase (GDPGE)
   GDP-L-gulose ⇌ GDP-L-galactose  (cytosol)
   Genes: WP_002569812.1 or HMPREF1095_RS03365

16. D-Gluconate:NAD+ 5-oxidoreductase (GLCNOR)
   D-gluconate + NAD+ ⇌ 5-Dehydro-D-gluconate + H+ + NADH  (cytosol)
   Genes: WP_002569728.1

17. D-Galactono-1,4-lactone hydroxyacylhydrolase (GLHAH)
   gamma-D-Galactonolactone + H2O ⇌ D-Galactonate + H+  (cytosol)
   Genes: WP_038282527.1

18. ATP:D-galacturonate 1-phosphotransferase (GLRNTPT)
   ATP + D-Galacturonate ⇌ ADP + D-Galacturonate 1-phosphate  (cytosol)
   Genes: HMPREF1095_RS07325 or WP_002564700.1

19. glucuronate isomerase (D-glucuronate) (GUI1), EC 5.3.1.12
   D-glucuronate ⇌ D-Fructuronate  (cytosol)
   Genes: (WP_002564691.1 or WP_002565051.1 or HMPREF1095_RS05515 or HMPREF1095_RS07370) or WP_002567575.1

20. Mannonate oxidoreductase (MANAO), EC 1.1.1.57
   D-Mannonate + NAD+ ⇌ D-Fructuronate + H+ + NADH  (cytosol)
   Genes: HMPREF1095_RS07705 or HMPREF1095_RS03730

21. glucuronate isomerase (D-galacturonate) (GUI2), EC 5.3.1.12
   D-Galacturonate ⇌ D-Tagaturonate  (cytosol)
   Genes: (HMPREF1095_RS07370 or HMPREF1095_RS05515 or WP_002565051.1 or WP_002564691.1) or WP_002567575.1

22. tagaturonate reductase (TAGURr), EC 1.1.1.58
   D-Altronate + NAD+ ⇌ H+ + NADH + D-Tagaturonate  (cytosol)
   Genes: (HMPREF1095_RS17100 or HMPREF1095_RS25160) or (WP_002568077.1 or WP_002566642.1)

23. D-mannonate hydrolyase (MNNH), EC 4.2.1.8
   D-Mannonate → 2-Dehydro-3-deoxy-D-gluconate + H2O  (cytosol)
   Genes: HMPREF1095_RS17675 or HMPREF1095_RS19450 or WP_002568191.1 or HMPREF1095_RS03725 or WP_002569732.1 or HMPREF1095_RS25680 or WP_002566899.1

24. ATP:D-ribulose-5-phosphate 1-phosphotransferase (PRKIN), EC 2.7.1.19
   ATP + D-ribulose 5-phosphate(2-) ⇌ ADP + H+ + D-Ribulose 1,5-bisphosphate  (cytosol)
   Genes: HMPREF1095_RS09635

25. L-ribulose-5-phosphate 3-epimerase (RB5PE), EC 5.1.3.22, 5.-.-.-
   L-Ribulose 5-phosphate ⇌ L-Xylulose 5-phosphate  (cytosol)
   Genes: HMPREF1095_RS09315

26. L-ribulose-phosphate 4-epimerase (RBP4E), EC 5.1.3.4
   L-Ribulose 5-phosphate ⇌ D-xylulose 5-phosphate(2-)  (cytosol)
   Genes: WP_002566445.1 or WP_002565173.1 or HMPREF1095_RS18035 or HMPREF1095_RS22710 or WP_002568264.1 or HMPREF1095_RS24655 or HMPREF1095_RS04915 or HMPREF1095_RS26090 or HMPREF1095_RS11615

27. Rhamnulokinase (RMK2), EC 2.7.1.5
   ATP + L-xylulose ⇌ ADP + H+ + L-Xylulose 1-phosphate  (cytosol)
   Genes: HMPREF1095_RS06560 or HMPREF1095_RS19380 or HMPREF1095_RS05295 or WP_002564842.1

28. UDP galactose:undecaprenyl-phosphate galactose phosphotransferase (UCPGPT)
   Undecaprenyl phosphate + UDP-D-galactose(2-) ⇌ alpha-D-Galactosyl-diphosphoundecaprenol + UMP  (cytosol)
   Genes: HMPREF1095_RS25195 or HMPREF1095_RS03355

29. UDP-N-acetyl-D-glucosaminuronate 4-epimerase (UDPAGANTE)
   UDP-N-acetyl-D-glucosaminouronate ⇌ UDP-N-acetyl-D-galactosaminuronic acid  (cytosol)
   Genes: WP_002569812.1 or HMPREF1095_RS03365

30. UDP-glucose 4,6-hydro-lyase (UDP-4-dehydro-6-deoxy-D-glucose-forming) (UDPG46HL)
   UDPglucose ⇌ H2O + UDP-4-dehydro-6-deoxy-D-glucose  (cytosol)
   Genes: HMPREF1095_RS17675 or HMPREF1095_RS19450 or WP_002568191.1 or HMPREF1095_RS03725 or WP_002569732.1 or HMPREF1095_RS25680 or WP_002566899.1

31. UDPglucoseNAD+ oxidoreductase (UDPGDr), EC 1.1.1.22
   H2O + 2 NAD+ + UDPglucose ⇌ 3 H+ + 2 NADH + UDP-D-glucuronate  (cytosol)
   Genes: WP_002566654.1 or (HMPREF1095_RS25045 or WP_038281871.1 or HMPREF1095_RS03370)

32. xylose isomerase (XYLI1), EC 5.3.1.5
   aldehydo-D-xylose ⇌ D-xylulose  (cytosol)
   Genes: (WP_002567957.1 or WP_002569036.1 or WP_002564981.1 or WP_002564984.1 or HMPREF1095_RS05850 or WP_002567917.1 or WP_002566046.1) or (WP_002566351.1 or HMPREF1095_RS23110)

33. 3-Dehydro-L-gulonate:NAD+ 2-oxidoreductase (3DGUR), EC 1.1.1.130
   3-dehydro-L-gulonate + NADP+ ⇌ (4R,5S)-4,5,6-trihydroxy-2,3-dioxohexanoate + H+ + NADPH  (cytosol)
   Genes: (WP_002566898.1 or HMPREF1095_RS07080 or WP_002564737.1) or (WP_002566898.1 or HMPREF1095_RS07080 or WP_002564737.1)

34. 2,3 dioxo-L-gulonate reductase (DOGULNR), EC 1.1.1.-
   (4R,5S)-4,5,6-trihydroxy-2,3-dioxohexanoate + H+ + NADH → 3-dehydro-L-gulonate + NAD+  (cytosol)
   Genes: (WP_002566898.1 or WP_002564737.1 or HMPREF1095_RS07080) or (WP_002566898.1 or HMPREF1095_RS07080 or WP_002564737.1)